One subsystem of iPSC_DA (opencobra/cobratoolbox), a genome-scale metabolic model of Homo sapiens: 10 reactions and 13 genes.

reaction | equation | compartment | EC | gene rule | PMID
Methylenetetrahydrofolate Dehydrogenase (NAD), Mitochondrial | Nicotinamide Adenine Dinucleotide + 5,10-Methylenetetrahydrofolate ⇌ Nicotinamide Adenine Dinucleotide - Reduced + 5,10-Methenyltetrahydrofolate | mitochondrion | 1.5.1.15 | MTHFD2 | -
Methenyltetrahydrifikate Cyclohydrolase, Mitochondrial | Water + 5,10-Methenyltetrahydrofolate ⇌ 10-Formyltetrahydrofolate + Proton | mitochondrion | 1.5.1.15, 3.5.4.9 | (MTHFD1L) or (MTHFD2) | -
Dihydrofolate:NAD+ Oxidoreductase | Nicotinamide Adenine Dinucleotide + 7,8-Dihydrofolate ⇌ Nicotinamide Adenine Dinucleotide - Reduced + Folate | cytosol | 1.5.1.3 | DHFR | -
5-Formethyltetrahydrofolate Cyclo-Ligase | Adenosine Triphosphate + 5-Formyltetrahydrofolate → Adenosine Diphosphate + Orthophosphate + 5,10-Methenyltetrahydrofolate | cytosol | 6.3.3.2 | MTHFS | -
Methenyltetrahydrofolate Cyclohydrolase | Water + 5,10-Methenyltetrahydrofolate ⇌ 10-Formyltetrahydrofolate + Proton | cytosol | 1.5.1.15, 3.5.4.9 | (MTHFD1) or (MTHFD2P1) or (MTHFD2L) | -
Formyltetrahydrofolate Dehydrogenase | 10-Formyltetrahydrofolate + Water + Nicotinamide Adenine Dinucleotide Phosphate → Proton + Nicotinamide Adenine Dinucleotide Phosphate - Reduced + Carbon Dioxide + 5,6,7,8-Tetrahydrofolate | cytosol | 1.5.1.6 | (ALDH1L1) or (ALDH1L2) | -
Folylpolyglutamyl Synthetase | 6 Water + 6 Adenosine Triphosphate + 6 L-Glutamate + 5,6,7,8-Tetrahydrofolate → 6 Adenosine Diphosphate + 6 Orthophosphate + Thf-Hexaglutamate | cytosol | - | FPGS | -
Gamma-Glutamyl Hydrolase | Thf-Hexaglutamate → 6 L-Glutamate + 5,6,7,8-Tetrahydrofolate | cytosol | - | GGH | -
Formate-Tetrahydrofolate Ligase | Adenosine Triphosphate + Formate + 5,6,7,8-Tetrahydrofolate → 10-Formyltetrahydrofolate + Adenosine Diphosphate + Orthophosphate | cytosol | - | (MTHFD1) or (LOC286297) | -
5-Methyltetrahydrofolate:NAD+ Oxidoreductase / Ec:1.5.1.20 | Nicotinamide Adenine Dinucleotide + 5-Methyltetrahydrofolate ⇌ 2 Proton + Nicotinamide Adenine Dinucleotide - Reduced + 5,10-Methylenetetrahydrofolate | cytosol | - | MTHFR | -

Subsystem: Folate metabolism